AGORA2 Sarcina nov ERR2221381: Beta-alanine metabolism
Organism: Sarcina nov ERR2221381
3 reactions and 1 gene.

- 4-Aminobutanal + Water + Nicotinamide adenine dinucleotide => 4-Aminobutanoate + 2 proton + Nicotinamide adenine dinucleotide - reduced in the cytosol. Aminobutyraldehyde Dehydrogenase (EC 1.2.1.-, 1.2.1.19, 1.2.1.3), encoded by ERR2221381.contigs.RAST.CDS.2943.
- 4-Aminobutanal + Water + Nicotinamide adenine dinucleotide phosphate <=> 4-Aminobutanoate + 2 proton + Nicotinamide adenine dinucleotide phosphate - reduced in the cytosol. 4-Aminobutyraldehyde:nad[c]+ oxidoreductase (EC 1.2.1.3), encoded by ERR2221381.contigs.RAST.CDS.2943.
- beta-Aminopropion aldehyde + Water + Nicotinamide adenine dinucleotide => beta-alanine + 2 proton + Nicotinamide adenine dinucleotide - reduced in the cytosol. Beta-Aminopropion Aldehyde:NAD+ Oxidoreductase, encoded by ERR2221381.contigs.RAST.CDS.2943.